1950396.0 (lanl/friendlyNets): genome-scale metabolic model of Bacteroidales bacterium UBA1217
File 1950396.0.xml in the GitHub repository lanl/friendlyNets.

The model has 1039 reactions, 1024 metabolites and 595 genes. Metabolites by compartment: cytosol 927, extracellular space 97.
The model file names no subsystems; reactions are grouped by the subsystem or pathway that their identifiers have in BiGG, VMH, KEGG or MetaCyc, so a group may be only a fragment of its pathway.

Subsystems (reactions, genes):
- Reactions with no subsystem: 208, 146
- Transport: 106, 59
- Exchange and demand reactions: 100, 0
- Purine metabolism: 54, 32
- Pyrimidine metabolism: 45, 20
- Lipopolysaccharide biosynthesis: 20, 13
- Glycine, serine and threonine metabolism: 19, 29
- Valine, leucine and isoleucine degradation: 18, 11
- Arginine and proline metabolism: 18, 11
- Fatty acid biosynthesis: 17, 10
- Phenylalanine, tyrosine and tryptophan biosynthesis: 17, 13
- Terpenoid backbone biosynthesis: 16, 7
- Fatty acid elongation: 15, 2
- Alanine, aspartate and glutamate metabolism: 15, 34
- Porphyrin and chlorophyll metabolism: 15, 2
- Glycolysis / Gluconeogenesis: 14, 26
- Folate biosynthesis: 13, 11
- Pentose and glucuronate interconversions: 13, 12
- Histidine metabolism: 12, 12
- Ubiquinone and other terpenoid-quinone biosynthesis: 12, 7
- Cysteine and methionine metabolism: 11, 12
- Lysine biosynthesis: 11, 11
- Valine, leucine and isoleucine biosynthesis: 11, 18
- Nicotinate and nicotinamide metabolism: 11, 9
- Starch and sucrose metabolism: 10, 16
- Fatty Acid Degradation: 10, 3
- Pentose phosphate pathway: 10, 15
- Riboflavin metabolism: 9, 5
- One carbon pool by folate: 9, 9
- Vitamin B6 metabolism: 9, 6
- Amino sugar and nucleotide sugar metabolism: 9, 6
- Pantothenate and CoA biosynthesis: 8, 6
- Citrate cycle (TCA cycle): 8, 9
- Fructose and mannose metabolism: 8, 8
- Propanoate metabolism: 7, 15
- Galactose metabolism: 7, 8
- Pyruvate metabolism: 7, 9
- Glyoxylate and dicarboxylate metabolism: 6, 6
- Peptidoglycan biosynthesis: 6, 7
- Streptomycin biosynthesis: 5, 10
- Thiamine metabolism: 5, 5
- superpathway of chorismate metabolism: 4, 2
- Methane metabolism: 4, 5
- Butanoate metabolism: 4, 7
- Lysine degradation: 4, 4
- cyanophycin metabolism: 4, 2
- Carotenoid biosynthesis: 3, 1
- Phenylalanine metabolism: 3, 8
- Glycerophospholipid metabolism: 3, 2
- Sulfur metabolism: 3, 2
- Carbon fixation in photosynthetic organisms: 3, 5
- Glutathione metabolism: 3, 5
- Glycerolipid metabolism: 3, 6
- biotin biosynthesis I: 3, 3
- ubiquinol-8 biosynthesis (eukaryotic): 3, 0
- glycine biosynthesis II: 3, 0
- mevalonate pathway III (archaea): 3, 0
- glycerol-3-phosphate to cytochrome bo oxidase electron transfer: 2, 1
- Taurine and hypotaurine metabolism: 2, 3
- 2-deoxy-D-glucose 6-phosphate degradation: 2, 2
- Lipid A-core biosynthesis (E. coli K-12): 2, 1
- D-Alanine metabolism: 2, 4
- aerobic respiration I (cytochrome c): 2, 4
- Synthesis and degradation of ketone bodies: 2, 2
- long-chain fatty acid activation: 2, 3
- Biotin metabolism: 2, 0
- L-histidine degradation II: 2, 0
- L-methionine biosynthesis I: 2, 0
- Biosynthesis of siderophore group nonribosomal peptides: 1, 2
- superpathway of (Kdo)2-lipid A biosynthesis: 1, 3
- D-arabinose degradation II: 1, 1
- Cyanoamino acid metabolism: 1, 1
- L-lysine biosynthesis I: 1, 1
- glycerol degradation I: 1, 1
- L-idonate degradation: 1, 1
- superoxide radicals degradation: 1, 1
- choline-O-sulfate degradation: 1, 3
- ATP biosynthesis: 1, 13
- Tyrosine metabolism: 1, 1
- superpathway of methylglyoxal degradation: 1, 1
- fructoselysine and psicoselysine degradation: 1, 1
- Selenocompound metabolism: 1, 1
- pyruvate to cytochrome bo oxidase electron transfer: 1, 1
- Caprolactam degradation: 1, 1
- trehalose biosynthesis I: 1, 1
- D-Glutamine and D-glutamate metabolism: 1, 1
- beta-Alanine metabolism: 1, 1
- Aminobenzoate degradation: 1, 2
- superpathway of histidine, purine, and pyrimidine biosynthesis: 1, 1
- muropeptide degradation: 1, 1
- sedoheptulose bisphosphate bypass: 1, 3
- enterobacterial common antigen biosynthesis: 1, 1
- methanogenesis from trimethylamine: 1, 1
- thiamine diphosphate biosynthesis I (E. coli): 1, 2
- thiazole biosynthesis II (aerobic bacteria): 1, 1
- pyruvate fermentation to acetate and lactate I: 1, 1
- methylerythritol phosphate pathway I: 1, 1
- UDP-N-acetyl-beta-L-fucosamine biosynthesis: 1, 1
- lipoate biosynthesis and incorporation III (Bacillus): 1, 1
- glycogen degradation I: 1, 3
- Nitrogen metabolism: 1, 0
- Tryptophan metabolism: 1, 0
- L-lysine degradation VII: 1, 0
- rubber biosynthesis: 1, 0
- pyridoxal 5'-phosphate biosynthesis II: 1, 0
- L-histidine degradation V: 1, 0
- mixed acid fermentation: 1, 0
- L-cysteine degradation II: 1, 0

Biomass reaction biomass: 0.00280616 Heme + 0.00280616 Siroheme + 0.00280616 Spermidine + 0.0311453 phosphatidylethanolamine dioctadecanoyl + 0.0311453 Phosphatidylglycerol dioctadecanoyl + 0.00280616 Mn2+ + 0.00280616 Co2+ + 0.00280616 Cu2+ + 0.0250106 core oligosaccharide lipid A + 0.00280616 Ca2+ + 0.0311453 Stearoylcardiolipin (B. subtilis) + 0.00280616 Calomide + 0.00280616 Tetrahydrofolate + 0.00280616 Ubiquinone-8 + 0.00280616 Fe2+ + 0.0250106 Peptidoglycan polymer (n subunits) + 0.00280616 Menaquinone 8 + 0.00280616 Riboflavin + 0.00280616 NAD + 40.1102 ATP + 0.219088 L-Glutamate + 0.0908319 UTP + 0.00280616 FMN + 0.00280616 CoA + 0.00280616 Sulfate + 0.427934 L-Alanine + DNA replication + 0.00280616 Zn2+ + 0.211073 L-Threonine + 0.00280616 10-Formyltetrahydrofolate + 0.00280616 Pyridoxal phosphate + 0.00280616 BIOT + 0.00280616 ACP + 0.246697 L-Arginine + 0.00280616 S-Adenosyl-L-methionine + 0.0157642 TTP + Protein biosynthesis + 0.135407 GTP + 0.375389 L-Leucine + 0.00280616 GSH + 0.200831 L-Aspartate + 0.184355 L-Proline + 0.0841036 CTP + 0.00280616 2-Demethylmenaquinone 8 + 0.241799 L-Isoleucine + 0.219088 L-Glutamine + 0.00280616 NADP + 0.00280616 5-Methyltetrahydrofolate + 0.50987 Glycine + 0.154519 L-Phenylalanine + RNA transcription + 0.00280616 Putrescine + 0.0162769 dCTP + 0.200831 L-Asparagine + 0.127801 L-Methionine + 0.00280616 UDP-N-acetylglucosamine + 0.0157642 dATP + 0.00280616 Cl- + 0.352233 L-Valine + 0.0250106 Bactoprenyl diphosphate + 0.120677 L-Tyrosine + 0.0472019 L-Tryptophan + 0.0162769 dGTP + 0.00280616 fe3 + 0.0761465 L-Cysteine + 0.00280616 TPP + 0.0792636 L-Histidine + 35.5403 H2O + 0.00280616 FAD + 0.179456 L-Serine + 0.00280616 K+ + 0.285438 L-Lysine + 0.00280616 Mg => Biomass + 0.00280616 Dimethylbenzimidazole + 0.00280616 apo-ACP + 40 ADP + 40 H+ + 0.4846 PPi + 39.9972 Phosphate + 0.0250106 Peptidoglycan polymer (n-1 subunits) + 0.00280616 Cobinamide